De Novo Triacylglycerol Biosynthesis TG(16:0/18:1(9Z)/20:4(8Z,11Z,14Z,17Z)) (SMP0085787, PW086806)

Organism: Caenorhabditis elegans
Category: Metabolic

Description:
A triglyceride (TG, triacylglycerol, TAG, or triacylglyceride) is an ester derived from glycerol and three fatty acids. Triglycerides are the main constituents of body fat in humans and other animals, as well as vegetable fat (Wikipedia). De novo biosynthesis of triglycerides is also known as the phosphatidic acid pathway. All membrane-localized enzymes are coloured dark green in the image. First, dihydroxyacetone phosphate (or glycerone phosphate) from glycolysis is used by the cytoplasmic enzyme glycerol-3-phosphate dehydrogenase [NAD(+)] to synthesize sn-glycerol 3-phosphate. Second, the mitochondrial outer membrane enzyme glycerol-3-phosphate acyltransferase esterifies an acyl-group to the sn-1 position of sn-glycerol 3-phosphate to form 1-acyl-sn-glycerol 3-phosphate (lysophosphatidic acid or LPA). The next three steps are localized to the endoplasmic reticulum membrane. The enzyme 1-acyl-sn-glycerol-3-phosphate acyltransferase converts LPA into phosphatidic acid (1,2-diacyl-sn-glycerol 3-phosphate) by esterifying an acyl-group to the sn-2 position of the glycerol backbone. Next, phosphatidate phosphatase catalyzes the conversion of phosphatidic acid into diacylglycerol. Last, the enzyme diacylglycerol O-acyltransferase synthesizes triacylglycerol from diacylglycerol and a fatty acyl-CoA.

Proteins:
Probable glycerol-3-phosphate dehydrogenase 2 (gpdh-2, P34517); O-acyltransferase (mboa-2, Q9NCE1); LiPIN (Mammalian lipodystrophy associated) homolog (lpin-1, Q9XXT5); Putative 1-acyl-sn-glycerol-3-phosphate acyltransferase acl-1 (acl-1, Q93841); Probable glycerol-3-phosphate acyltransferase, mitochondrial (acl-6, Q22949)

Metabolites:
Coenzyme A; DG(16:0/18:1(9Z)/0:0); Dihydroxyacetone phosphate; Eicosatetraenoyl-CoA; Glycerol 3-phosphate; Hydrogen Ion; LPA(16:0/0:0); NAD; NADH; Oleoyl-CoA; PA(16:0/18:1(9Z)); Palmityl-CoA; Phosphate; TG(16:0/18:1(9Z)/20:4(8Z,11Z,14Z,17Z)); Water

Reactions:
1. NADH + Dihydroxyacetone phosphate + Hydrogen Ion => NAD + Glycerol 3-phosphate; catalysed by Glycerol-3-phosphate dehydrogenase [NAD(+)], cytoplasmic (gpdh-2)
2. Palmityl-CoA + Glycerol 3-phosphate => Coenzyme A + LPA(16:0/0:0); catalysed by Probable glycerol-3-phosphate acyltransferase, mitochondrial (acl-6)
3. Transport: LPA(16:0/0:0) [Mitochondrial Outer Membrane] => LPA(16:0/0:0) [Endoplasmic Reticulum Membrane]
4. Oleoyl-CoA + LPA(16:0/0:0) => Coenzyme A + PA(16:0/18:1(9Z)); catalysed by Putative 1-acyl-sn-glycerol-3-phosphate acyltransferase acl-1 (acl-1)
5. PA(16:0/18:1(9Z)) + Water => DG(16:0/18:1(9Z)/0:0) + Phosphate; catalysed by LiPIN (Mammalian lipodystrophy associated) homolog (lpin-1)
6. DG(16:0/18:1(9Z)/0:0) + Eicosatetraenoyl-CoA => Coenzyme A + TG(16:0/18:1(9Z)/20:4(8Z,11Z,14Z,17Z)); catalysed by O-acyltransferase (mboa-2)

Linked pathways:
Glycolysis via Dihydroxyacetone phosphate